Glycine, serine and threonine metabolism in an organism or community that the file does not name
Subsystem of bin49.mdl (vicru93/Community-scale-metabolic-modelling-in-AD), a genome-scale metabolic model of an organism or community that the file does not name. It holds 13 reactions and 26 genes.
The model file names no subsystems; reactions are grouped by the subsystem or pathway that their identifiers have in BiGG, VMH, KEGG or MetaCyc, so a group may be only a fragment of its pathway.

reaction | equation | compartment | EC | gene rule | PMID
rxn00337_c0: ATP:L-aspartate 4-phosphotransferase | ATP + L-Aspartate <=> ADP + 4-Phospho-L-aspartate | cytosol | 2.7.2.4 | bin49.fa_assembly.RAST.CDS.849_mRNA and bin49.fa_assembly.RAST.CDS.849 | -
rxn01643_c0: L-Aspartate-4-semialdehyde:NADP+ oxidoreductase (phosphorylating) | NADPH + H+ + 4-Phospho-L-aspartate => NADP + Phosphate + L-Aspartate4-semialdehyde | cytosol | 1.2.1.11 | bin49.fa_assembly.RAST.CDS.2024 and bin49.fa_assembly.RAST.CDS.2024_mRNA | -
rxn01101_c0: 3-Phospho-D-glycerate:NAD+ 2-oxidoreductase | NAD + 3-Phosphoglycerate <=> NADH + H+ + 3-Phosphonooxypyruvate | cytosol | 1.1.1.95 | bin49.fa_assembly.RAST.CDS.17_mRNA and bin49.fa_assembly.RAST.CDS.1361_mRNA and bin49.fa_assembly.RAST.CDS.1361 and bin49.fa_assembly.RAST.CDS.17 and bin49.fa_assembly.RAST.CDS.2189 and bin49.fa_assembly.RAST.CDS.2189_mRNA | -
rxn02914_c0: 3-Phosphoserine:2-oxoglutarate aminotransferase | 2-Oxoglutarate + phosphoserine <=> L-Glutamate + 3-Phosphonooxypyruvate | cytosol | 2.6.1.52 | bin49.fa_assembly.RAST.CDS.18_mRNA and bin49.fa_assembly.RAST.CDS.18 | -
rxn01068_c0: L-Threonine:NAD+ oxidoreductase | NAD + L-Threonine <=> NADH + H+ + L-2-Amino-acetoacetate | cytosol | 1.1.1.103 | bin49.fa_assembly.RAST.CDS.1850 | -
rxn00274_c0: Acetyl-CoA:glycine C-acetyltransferase | Acetyl-CoA + Glycine => CoA + L-2-Amino-acetoacetate | cytosol | 2.3.1.29 | bin49.fa_assembly.RAST.CDS.1851 and bin49.fa_assembly.RAST.CDS.1851_mRNA | -
rxn00737_c0: L-threonine ammonia-lyase (2-oxobutanoate-forming) | L-Threonine => NH3 + 2-Oxobutyrate | cytosol | 4.3.1.19 | - | -
rxn00742_c0: L-cystathionine cysteine-lyase (deaminating; 2-oxobutanoate-forming) | H2O + Cystathionine => NH3 + L-Cysteine + 2-Oxobutyrate | cytosol | 4.4.1.1 | - | -
rxn00165_c0: L-serine ammonia-lyase | L-Serine => NH3 + Pyruvate | cytosol | 4.3.1.19, 4.3.1.17 | bin49.fa_assembly.RAST.CDS.5 | -
rxn06493_c0: dihydrolipoylprotein:NAD+ oxidoreductase | NAD + Dihydrolipolprotein <=> NADH + H+ + Lipoylprotein | cytosol | 1.8.1.4 | bin49.fa_assembly.RAST.CDS.2004_mRNA and bin49.fa_assembly.RAST.CDS.2004 | -
rxn06377_c0: glycine:lipoylprotein oxidoreductase (decarboxylating and acceptor-aminomethylating) | Glycine + H+ + Lipoylprotein => CO2 + S-Aminomethyldihydrolipoylprotein | cytosol | 1.4.4.2 | bin49.fa_assembly.RAST.CDS.276 and bin49.fa_assembly.RAST.CDS.276_mRNA | -
rxn06600_c0: S-aminomethyldihydrolipoylprotein:(6S)-tetrahydrofolate aminomethyltransferase (ammonia-forming) | Tetrahydrofolate + S-Aminomethyldihydrolipoylprotein => NH3 + 5-10-Methylenetetrahydrofolate + Dihydrolipolprotein | cytosol | 2.1.2.10 | bin49.fa_assembly.RAST.CDS.2235_mRNA and bin49.fa_assembly.RAST.CDS.2235 and bin49.fa_assembly.RAST.CDS.1219_mRNA and bin49.fa_assembly.RAST.CDS.1219 | -
rxn00692_c0: 5,10-Methylenetetrahydrofolate:glycine hydroxymethyltransferase | H2O + Glycine + 5-10-Methylenetetrahydrofolate <=> L-Serine + Tetrahydrofolate | cytosol | 2.1.2.1 | bin49.fa_assembly.RAST.CDS.646_mRNA and bin49.fa_assembly.RAST.CDS.646 | -

Genes: bin49.fa_assembly.RAST.CDS.5, bin49.fa_assembly.RAST.CDS.2004_mRNA, bin49.fa_assembly.RAST.CDS.2004, bin49.fa_assembly.RAST.CDS.849_mRNA, bin49.fa_assembly.RAST.CDS.849, bin49.fa_assembly.RAST.CDS.646_mRNA, bin49.fa_assembly.RAST.CDS.646, bin49.fa_assembly.RAST.CDS.2024, bin49.fa_assembly.RAST.CDS.2024_mRNA, bin49.fa_assembly.RAST.CDS.276, bin49.fa_assembly.RAST.CDS.276_mRNA, bin49.fa_assembly.RAST.CDS.17_mRNA, bin49.fa_assembly.RAST.CDS.1361_mRNA, bin49.fa_assembly.RAST.CDS.1361, bin49.fa_assembly.RAST.CDS.17, bin49.fa_assembly.RAST.CDS.2189, bin49.fa_assembly.RAST.CDS.2189_mRNA, bin49.fa_assembly.RAST.CDS.2235_mRNA, bin49.fa_assembly.RAST.CDS.2235, bin49.fa_assembly.RAST.CDS.1219_mRNA, bin49.fa_assembly.RAST.CDS.1219, bin49.fa_assembly.RAST.CDS.1850, bin49.fa_assembly.RAST.CDS.1851, bin49.fa_assembly.RAST.CDS.1851_mRNA, bin49.fa_assembly.RAST.CDS.18_mRNA, bin49.fa_assembly.RAST.CDS.18